reduced_model_S9 (LewisLabUCSD/iCHO3K): GLYCOSYLPHOSPHATIDYLINOSITOL-ANCHOR BIOSYNTHESIS
Organism: an organism or community that the file does not name
5 reactions and 6 genes.

reaction | equation | compartment | EC | gene rule | PMID
B mannosyltransferase, endoplasmic reticulum | dolichyl phosphate d-mannose + (mannosyl),(phosphoethanolaminyl)-mannosyl-glucosylaminyl-acylphosphatidylinositol (b) -> H+ + dolichyl phosphate(2-) + (dimannosyl),(phosphoethanolaminyl)-mannosyl-glucosylaminyl-acylphosphatidylinositol (h6) | endoplasmic reticulum | - | Pigb or Alg3 | -
H6 mannosyltransferase, endoplasmic reticulum | dolichyl phosphate d-mannose + (dimannosyl),(phosphoethanolaminyl)-mannosyl-glucosylaminyl-acylphosphatidylinositol (h6) -> H+ + dolichyl phosphate(2-) + (trimannosyl),(phosphoethanolaminyl)-mannosyl-glucosaminyl-acylphosphatidylinositol (m4c) | endoplasmic reticulum | - | Pigz | -
GlcN-acylPI mannosyltransferase, endoplasmic reticulum | dolichyl phosphate d-mannose + glucosaminyl-acylphosphatidylinositol -> H+ + dolichyl phosphate(2-) + mannosyl-glucosaminyl-acylphosphatidylinositiol (h2) | endoplasmic reticulum | - | Pigm and Pigx | -
H2 mannosyltransferase, endoplasmic reticulum | dolichyl phosphate d-mannose + mannosyl-glucosaminyl-acylphosphatidylinositiol (h2) -> H+ + dolichyl phosphate(2-) + dimannosyl-glucosaminyl-acylphosphatidylinositol (h3) | endoplasmic reticulum | - | Pigv | -
H3 mannosyltransferase, endoplasmic reticulum | dolichyl phosphate d-mannose + dimannosyl-glucosaminyl-acylphosphatidylinositol (h3) -> H+ + dolichyl phosphate(2-) + trimannosyl-glucosaminyl-acylphosphatidylinositol (h4) | endoplasmic reticulum | - | Pigb | -

Genes: Pigb, Alg3, Pigm, Pigx, Pigv, Pigz